Gut microbiome atlas model msp_0674: Pantothenate and CoA biosynthesis
Organism: [Eubacterium] sp. 2789STDY5834909 (metagenomic species pangenome msp_0674)
11 reactions.
The model file names no subsystems; reactions are grouped by the subsystem or pathway that their identifiers have in BiGG, VMH, KEGG or MetaCyc, so a group may be only a fragment of its pathway.

reaction | equation | compartment | EC | gene rule | PMID
rxn00003: 2-Acetolactate pyruvate-lyase (carboxylating) | 2 Pyruvate + H+ => CO2 + ALCTT | cytosol | 2.2.1.6, 4.1.3.18 | - | -
rxn00898: 2,3-Dihydroxy-3-methylbutanoate hydro-lyase | 2,3-Dihydroxy-isovalerate => H2O + 3-Methyl-2-oxobutanoate | cytosol | 4.2.1.9 | - | -
rxn00912: 5,10-Methylenetetrahydrofolate:3-methyl-2-oxobutanoate | H2O + 3-Methyl-2-oxobutanoate + 5-10-Methylenetetrahydrofolate <=> Tetrahydrofolate + 2-Dehydropantoate | cytosol | 2.1.2.11 | - | -
rxn01790: (R)-Pantoate:NADP+ 2-oxidoreductase | NADPH + H+ + 2-Dehydropantoate => NADP + Pantoate | cytosol | 1.1.1.169 | - | -
rxn02128: ATP:pantothenate 4'-phosphotransferase | ATP + Pantetheine => ADP + Phosphopantetheine | cytosol | 2.7.1.33, 2.7.1.34 | - | -
rxn02175: ATP:pantetheine-4'-phosphate adenylyltransferase | ATP + Phosphopantetheine <=> PPi + Dephospho-CoA | cytosol | 2.7.7.3 | - | -
rxn00100: ATP:dephospho-CoA 3'-phosphotransferase | ATP + Dephospho-CoA => ADP + CoA | cytosol | 2.7.1.24 | - | -
rxn03047: ATP:pantothenate 4'-phosphotransferase | ATP + N-Pantothenoylcysteine <=> ADP + (R)-4'-Phosphopantothenoyl-L-cysteine | cytosol | 2.7.1.33 | - | -
rxn02341: N-[(R)-4'-Phosphopantothenoyl]-L-cysteine carboxy-lyase | H+ + (R)-4'-Phosphopantothenoyl-L-cysteine => CO2 + Phosphopantetheine | cytosol | 4.1.1.36 | - | -
rxn12510: ATP:pantothenate 4'-phosphotransferase | ATP + PAN => ADP + 4-phosphopantothenate | cytosol | 2.7.1.33 | - | -
rxn09177: phosphopantothenate-cysteine ligase | CTP + L-Cysteine + 4-phosphopantothenate => PPi + CMP + (R)-4'-Phosphopantothenoyl-L-cysteine | cytosol | 6.3.2.5 | - | -